Lipid Metabolism in an organism or community that the file does not name
Subsystem of 384a_03182016 (cdanielmachado/kefir_paper), a genome-scale metabolic model of an organism or community that the file does not name. It holds 4 reactions and 2 genes.
The model file names no subsystems; reactions are grouped by the subsystem or pathway that their identifiers have in BiGG, VMH, KEGG or MetaCyc, so a group may be only a fragment of its pathway.

1. 3-Methyl-2-oxopentanoate:lipoamide oxidoreductase(decarboxylating and acceptor-2-methylpropanoylating) (3M2OPLOXRD), EC 1.2.4.4
   (S)-3-Methyl-2-oxopentanoate + H+ + Lipoamide → S-(2-Methylbutanoyl)-dihydrolipoamide + CO2  (cytosol)

2. S-2-methylbutanoyl-CoA enzyme N6-dihydrolipoyllysine (BKDC1)
   S-(2-Methylbutanoyl)-dihydrolipoamide + CoA ⇌ 2-Methylbutanoyl-CoA + Dihydrolipoamide  (cytosol)

3. Glycerate kinase (GLYCK_1)
   ATP + (R)-Glycerate → 3-Phospho-D-glycerate + ADP + H+  (cytosol)
   Genes: PROKKA_00035

4. NAD diphosphatase, peroxisomal (NADDPp_1)
   H2O + NAD+ ⇌ AMP + NMN + 2 H+  (cytosol)
   Genes: PROKKA_00042

Genes: PROKKA_00035, PROKKA_00042